One subsystem of FNED7-bin-5_model_KBase_model (celawson87/reverseEcology), a genome-scale metabolic model of an organism or community that the file does not name: 3 reactions and 1 gene.
The model file names no subsystems; reactions are grouped by the subsystem or pathway that their identifiers have in BiGG, VMH, KEGG or MetaCyc, so a group may be only a fragment of its pathway.

1. rxn07875, EC 1.2.1.-, 1.2.1.86
   H2O + NAD + Geranial ⇌ NADH + 2 H+ + Geranic acid  (cytosol_0)
   Genes: FNED7-bin-5.genome.CDS.1522

2. rxn07876, EC 1.2.1.-
   H2O + NAD + (R)-(+)-Citronellal ⇌ NADH + 2 H+ + Citronellate  (cytosol_0)
   Genes: FNED7-bin-5.genome.CDS.1522

3. rxn07885, EC 1.2.1.-
   H2O + NAD + (S)-(-)-Citronellal ⇌ NADH + 2 H+ + Citronellate  (cytosol_0)
   Genes: FNED7-bin-5.genome.CDS.1522

Subsystem: Geraniol degradation